Lysine biosynthesis in Limosilactobacillus fermentum
Subsystem of Lactobacillus fermentum strain LfQi6 (Tjmoutinho/Lactobacillus), a genome-scale metabolic model of Limosilactobacillus fermentum. It holds 7 reactions and 5 genes.
The model file names no subsystems; reactions are grouped by the subsystem or pathway that their identifiers have in BiGG, VMH, KEGG or MetaCyc, so a group may be only a fragment of its pathway.

1. N6-Acetyl-LL-2,6-diaminoheptanedioate amidohydrolase (rxn01972_c), EC 3.5.1.47
   H2O + N-acetyl-LL-2,6-diaminopimelate <-> Acetate + LL-2,6-Diaminopimelate  (cytosol)
   Genes: 1613__SBML_DOT SBML_DOT__peg_._1160

2. LL-2,6-Diaminoheptanedioate 2-epimerase (rxn01974_c), EC 5.1.1.7
   LL-2,6-Diaminopimelate <-> meso-2,6-Diaminopimelate  (cytosol)
   Genes: 1613__SBML_DOT SBML_DOT__peg_._1164

3. meso-2,6-diaminoheptanedioate carboxy-lyase (L-lysine-forming) (rxn00313_c), EC 4.1.1.20
   H+ + meso-2,6-Diaminopimelate <-> CO2 + L-Lysine  (cytosol)
   Genes: 1613__SBML_DOT SBML_DOT__peg_._1162

4. UDP-N-acetylmuramoyl-L-alanyl-D-glutamate:(L)-meso-2,6-diaminoheptanedioate gamma-ligase (ADP-forming) (rxn02011_c), EC 6.3.2.13
   ATP + meso-2,6-Diaminopimelate + UDP-N-acetylmuramoyl-L-alanyl-D-glutamate -> ADP + Phosphate + H+ + UDP-N-acetylmuramoyl-L-alanyl-D-gamma-glutamyl-meso-2-6-diaminopimelate  (cytosol)

5. UDP-N-acetylmuramoyl-L-alanyl-D-glutamyl-meso-2,6-diaminoheptanedioate:D-alanyl-D-alanine ligase(ADP-forming) (rxn03164_c), EC 6.3.2.10, 6.3.2.15
   ATP + Ala-Ala + UDP-N-acetylmuramoyl-L-alanyl-D-gamma-glutamyl-meso-2-6-diaminopimelate -> ADP + Phosphate + H+ + UDP-N-acetylmuramoyl-L-alanyl-D-glutamyl-6-carboxy-L-lysyl-D-alanyl- D-alanine  (cytosol)

6. rxn03012 (rxn03012_c), EC 3.5.99.-
   L-2-Amino-6-oxopimelate -> H2O + H+ + tetrahydrodipicolinate  (cytosol)

7. Acetyl-CoA:L-2,3,4,5-tetrahydrodipicolinate N2-acetyltransferase (rxn03030_c), EC 2.3.1.89
   H2O + Acetyl-CoA + tetrahydrodipicolinate <-> CoA + L-2-Acetamido-6-oxopimelate  (cytosol)
   Genes: 1613__SBML_DOT SBML_DOT__peg_._1161